Benzoate degradation in [Clostridium] phoceensis (metagenomic species pangenome msp_0478)
Subsystem of Gut microbiome atlas model msp_0478, a genome-scale metabolic model of [Clostridium] phoceensis (metagenomic species pangenome msp_0478). It holds 10 reactions.
The model file names no subsystems; reactions are grouped by the subsystem or pathway that their identifiers have in BiGG, VMH, KEGG or MetaCyc, so a group may be only a fragment of its pathway.

reaction | equation | compartment | EC | gene rule | PMID
4-hydroxybenzoate,NADH:oxygen oxidoreductase (3-hydroxylating) | NADPH + O2 + H+ + 4-Hydroxybenzoate → H2O + NADP + Protocatechuate | cytosol | 1.14.13.2, 1.14.13.33 | - | -
Protocatechuate:oxygen 3,4-oxidoreductase (decyclizing) | O2 + Protocatechuate → 2 H+ + 3-Carboxy-cis,cis-muconate | cytosol | 1.13.11.3 | - | -
2-Carboxy-2,5-dihydro-5-oxofuran-2-acetate lyase (decyclizing) | 4-Carboxymuconolactone ⇌ H+ + 3-Carboxy-cis,cis-muconate | cytosol | 5.5.1.2 | - | -
(S)-3-Hydroxybutanoyl-CoA:NADP+ oxidoreductase | NADPH + H+ + Acetoacetyl-CoA → NADP + (S)-3-Hydroxybutyryl-CoA | cytosol | 1.1.1.157 | - | -
2-hydroxymuconic semi-aldehyde | H2O + 2-Hydroxymuconic semialdehyde → Formate + H+ + Oxopent-4-enoate | cytosol | 3.7.1.9 | - | -
Glutaconyl-1-CoA carboxy-lyase | H+ + Glutaconyl-1-CoA → CO2 + Crotonyl-CoA | cytosol | 4.1.1.70 | - | -
4-Carboxymuconolactone carboxy-lyase | H+ + 4-Carboxymuconolactone ⇌ CO2 + 3-oxoadipate-enol-lactone | cytosol | 4.1.1.44 | - | -
4-Carboxymethylbut-3-en-4-olide enol-lactonohydrolase | H2O + 3-oxoadipate-enol-lactone → H+ + 3-Oxoadipate | cytosol | 3.1.1.24 | - | -
Succinyl-CoA:3-oxoadipate CoA-transferase | Succinyl-CoA + 3-Oxoadipate ⇌ Succinate + 3-Oxoadipyl-CoA | cytosol | 2.8.3.6 | - | -
rxn03864 | NADH + H+ + 2-Oxocyclohexane-1-carbonyl-CoA → NAD + 2-Hydroxycyclohexane-1-carboxyl-CoA | cytosol | 1.1.1.- | - | -